Staphylococcus aureus subsp. aureus USA300 SEED model (ModelSEED/ProjectNotebooks): Arginine Biosynthesis
Organism: Staphylococcus aureus subsp. aureus USA300
8 reactions and 9 genes.

1. Acetyl-CoA:L-glutamate N-acetyltransferase, EC 2.3.1.1
   Acetyl-CoA + L-Glutamate -> CoA + H+ + N-Acetyl-L-glutamate  (cytosol)
   Genes: peg.1645

2. N2-Acetyl-L-ornithine:L-glutamate N-acetyltransferase, EC 2.3.1.35
   L-Glutamate + N-Acetylornithine <-> Ornithine + N-Acetyl-L-glutamate  (cytosol)
   Genes: peg.1645

3. Carbamoyl-phosphate:L-ornithine carbamoyltransferase, EC 2.1.3.3
   Ornithine + Carbamoylphosphate -> Phosphate + 2 H+ + Citrulline  (cytosol)
   Genes: (peg.1994) or (peg.734) or (peg.2491)

4. L-Citrulline:L-aspartate ligase (AMP-forming), EC 6.3.4.5
   ATP + L-Aspartate + Citrulline <-> PPi + AMP + L-Argininosuccinate  (cytosol)
   Genes: peg.942

5. N-(L-Argininosuccinate) arginie-lyase, EC 4.3.2.1
   L-Argininosuccinate <-> L-Arginine + Fumarate  (cytosol)
   Genes: peg.941

6. N2-Acetyl-L-ornithine amidohydrolase, EC 3.5.1.14
   H2O + N-Acetylornithine <-> Acetate + Ornithine  (cytosol)
   Genes: peg.2547

7. ATP:N-acetyl-L-glutamate 5-phosphotransferase, EC 2.7.2.8
   ATP + H+ + N-Acetyl-L-glutamate <-> ADP + n-acetylglutamyl-phosphate  (cytosol)
   Genes: peg.1644

8. N-Acetyl-L-glutamate-5-semialdehyde:NADP+ 5-oxidoreductase, EC 1.2.1.38
   NADPH + n-acetylglutamyl-phosphate -> NADP + Phosphate + 2-Acetamido-5-oxopentanoate  (cytosol)
   Genes: peg.1646